One subsystem of EMBL GEMs Geodermatophilus obscurus DSM 43161, a genome-scale metabolic model of Geodermatophilus obscurus DSM 43161: 87 reactions and 58 genes.
The model file names no subsystems; reactions are grouped by the subsystem or pathway that their identifiers have in BiGG, VMH, KEGG or MetaCyc, so a group may be only a fragment of its pathway.

reaction | equation | compartment | EC | gene rule | PMID
Adenosine deaminase | Adenosine + H+ + H2O → Inosine + Ammonium | cytosol | 3.5.4.4 | WP_075013407.1 | -
Inosine hydrolase | H2O + Inosine → Hypoxanthine + D-Ribose | cytosol | 3.2.2.8 | WP_075015633.1 | -
Hypoxanthine dehydrogenase | H2O + Hypoxanthine + Nicotinamide adenine dinucleotide → H+ + Nicotinamide adenine dinucleotide - reduced + Xanthine | cytosol | 1.17.1.4 | WP_075014036.1 or WP_083427113.1 | -
Purine-nucleoside phosphorylase (Xanthosine) | Phosphate + Xanthosine ⇌ Alpha-D-Ribose 1-phosphate + Xanthine | cytosol | 2.4.2.1 | WP_075013415.1 | -
Purine-nucleoside phosphorylase (Adenosine) | Adenosine + Phosphate ⇌ Adenine + Alpha-D-Ribose 1-phosphate | cytosol | 2.4.2.1 | WP_075013415.1 | -
Adenine phosphoribosyltransferase | Adenine + 5-Phospho-alpha-D-ribose 1-diphosphate → AMP + Diphosphate | cytosol | 2.4.2.8 | WP_075015431.1 | -
Purine-nucleoside phosphorylase (Deoxyadenosine) | Deoxyadenosine + Phosphate ⇌ 2-Deoxy-D-ribose 1-phosphate + Adenine | cytosol | 2.4.2.1 | WP_075013415.1 | -
Deoxyuridine phosphorylase | Deoxyuridine + Phosphate ⇌ 2-Deoxy-D-ribose 1-phosphate + Uracil | cytosol | 2.4.2.4 | - | -
Purine-nucleoside phosphorylase (Deoxyguanosine) | Deoxyguanosine + Phosphate ⇌ 2-Deoxy-D-ribose 1-phosphate + Guanine | cytosol | 2.4.2.4 | WP_075013415.1 | -
Purine-nucleoside phosphorylase (Deoxyinosine) | Deoxyinosine + Phosphate ⇌ 2-Deoxy-D-ribose 1-phosphate + Hypoxanthine | cytosol | 2.4.2.4 | WP_075013415.1 | -
Thymidine phosphorylase | Phosphate + Thymidine ⇌ 2-Deoxy-D-ribose 1-phosphate + Thymine | cytosol | 2.4.2.4 | WP_075013405.1 | -
Hypoxanthine phosphoribosyltransferase (Hypoxanthine) | Hypoxanthine + 5-Phospho-alpha-D-ribose 1-diphosphate → IMP + Diphosphate | cytosol | 2.4.2.8 | WP_075013114.1 or WP_075015602.1 | -
Purine-nucleoside phosphorylase (Inosine) | Inosine + Phosphate ⇌ Hypoxanthine + Alpha-D-Ribose 1-phosphate | cytosol | 2.4.2.15 | WP_075013415.1 | -
Purine-nucleoside phosphorylase (Guanosine) | Guanosine + Phosphate ⇌ Guanine + Alpha-D-Ribose 1-phosphate | cytosol | 2.4.2.15 | WP_075013415.1 | -
Guanine phosphoribosyltransferase | Guanine + 5-Phospho-alpha-D-ribose 1-diphosphate → GMP + Diphosphate | cytosol | 2.4.2.8 | WP_075015431.1 or WP_075015602.1 | -
Guanylate kinase (GMP:ATP) | ATP + GMP ⇌ ADP + GDP | cytosol | 2.7.4.8 | WP_075013226.1 or WP_075015387.1 | -
Uracil phosphoribosyltransferase | 5-Phospho-alpha-D-ribose 1-diphosphate + Uracil → Diphosphate + UMP | cytosol | 2.4.2.9 | WP_075013523.1 or WP_075015393.1 | -
UMP kinase | ATP + UMP ⇌ ADP + UDP | cytosol | 2.7.4.4 | WP_075015749.1 or WP_075015963.1 | -
Xanthine dehydrogenase | H2O + Nicotinamide adenine dinucleotide + Xanthine → H+ + Nicotinamide adenine dinucleotide - reduced + Urate | cytosol | 1.17.1.4 | WP_075014036.1 or WP_083427113.1 | -
Xanthine phosphoribosyltransferase | 5-Phospho-alpha-D-ribose 1-diphosphate + Xanthine → Diphosphate + Xanthosine 5'-phosphate | cytosol | 2.4.2.8 | WP_075015602.1 | -
Adenylate kinase | AMP + ATP ⇌ 2 ADP | cytosol | 2.7.4.3 | WP_075013320.1 | -
Adentylate kinase (GTP) | AMP + GTP ⇌ ADP + GDP | cytosol | 2.7.4.4 | WP_075013320.1 | -
Adenylate cyclase | ATP → CAMP + Diphosphate | cytosol | 4.6.1.1 | WP_075014419.1 or WP_075015671.1 | -
3',5'-cyclic-nucleotide phosphodiesterase | CAMP + H2O → AMP + H+ | cytosol | 3.1.4.53 | WP_083427212.1 | -
Adenosine kinase | Adenosine + ATP → ADP + AMP + H+ | cytosol | 2.7.1.74 | WP_075013320.1 or WP_075013823.1 | -
ADPribose diphosphatase | ADPribose + H2O → AMP + 2 H+ + Alpha-D-Ribose 5-phosphate | cytosol | 3.6.1.13 | WP_075014314.1 or WP_083427416.1 or WP_083427661.1 | -
Ap4A synthetase | 2 ATP + H+ → P1,P4-Bis(5'-adenosyl) tetraphosphate + Diphosphate | cytosol | 2.7.7 | WP_075012991.1 | -
Ap4A hydrolase | P1,P4-Bis(5'-adenosyl) tetraphosphate + H2O → 2 ADP + 2 H+ | cytosol | 3.6.1.41 | - | -
ATP amine hydrolysis (spontaneous) | ATP + H+ + H2O → ITP + Ammonium | cytosol | 3.5.4.18 | none (spontaneous) | -
Adentylate kinase (ITP) | AMP + ITP ⇌ ADP + IDP | cytosol | - | WP_075013320.1 | -
Nucleoside-triphosphatase (ITP) | H2O + ITP → H+ + IDP + Phosphate | cytosol | 3.6.1.5 | WP_075014565.1 or WP_083427352.1 | -
Nucleoside triphosphate pyrophosphorylase (itp) | H2O + ITP → H+ + IMP + Diphosphate | cytosol | 3.6.1.8 | WP_075012552.1 | -
Cytosine deaminase | Cytosine + H+ + H2O → Ammonium + Uracil | cytosol | 3.5.4.1 | WP_075013088.1 | -
Cytidine deaminase | Cytidine + H+ + H2O → Ammonium + Uridine | cytosol | 3.5.4.5 | WP_075013404.1 | -
Cytidylate kinase (CMP) | ATP + CMP ⇌ ADP + CDP | cytosol | 2.7.4.25 | WP_075015963.1 | -
Nucleoside-diphosphate kinase (ATP:CDP) | ATP + CDP ⇌ ADP + CTP | cytosol | 2.7.4.6 | WP_075015137.1 | -
Nucleoside-triphosphatase (CTP) | CTP + H2O → CDP + H+ + Phosphate | cytosol | 3.6.1.5 | WP_075014565.1 or WP_083427352.1 | -
Ribonucleoside-diphosphate reductase (CDP) | CDP + Reduced thioredoxin → DCDP + H2O + Oxidized thioredoxin | cytosol | 1.17.4.1 | WP_075013859.1 or WP_075014776.1 or WP_083427381.1 | -
Cytidylate kinase (dCMP) | ATP + DCMP ⇌ ADP + DCDP | cytosol | 2.7.4.25 | WP_075015963.1 | -
Nucleoside-diphosphate kinase (ATP:dCDP) | ATP + DCDP ⇌ ADP + DCTP | cytosol | 2.7.4.6 | WP_075015137.1 | -
DCTP deaminase | DCTP + H+ + H2O → DUTP + Ammonium | cytosol | 3.5.4.13 | WP_075014161.1 | -
DUTP diphosphatase | DUTP + H2O → DUMP + H+ + Diphosphate | cytosol | 3.6.1.23 | WP_075012237.1 or WP_083427497.1 | -
Thymidylate synthase | DUMP + 5,10-Methylenetetrahydrofolate → 7,8-Dihydrofolate + DTMP | cytosol | 2.1.1.45 | WP_075014811.1 | -
DTMP kinase | ATP + DTMP ⇌ ADP + DTDP | cytosol | 2.7.4.9 | WP_075013109.1 | -
Nucleoside-diphosphate kinase (ATP:dTDP) | ATP + DTDP ⇌ ADP + DTTP | cytosol | 2.7.4.6 | WP_075015137.1 | -
Nucleoside triphosphate pyrophosphorylase (dttp) | DTTP + H2O → DTMP + H+ + Diphosphate | cytosol | 3.6.1.19 | WP_075012237.1 | -
Nucleoside-diphosphate kinase (ATP:dUDP) | ATP + DUDP ⇌ ADP + DUTP | cytosol | 2.7.4.6 | WP_075015137.1 | -
Nucleoside triphosphate pyrophosphorylase (dctp) | DCTP + H2O → DCMP + H+ + Diphosphate | cytosol | 3.6.1.65 | WP_075012237.1 or WP_075012377.1 or WP_083427416.1 | -
Nucleoside triphosphate pyrophosphorylase (ctp) | CTP + H2O → CMP + H+ + Diphosphate | cytosol | 3.6.1.8 | WP_075012237.1 or WP_075012377.1 or WP_083427416.1 | -
Diguanylate cyclase | 2 GTP → 2 Diphosphate + Cyclic diguanosine monophosphate | cytosol | - | WP_075011687.1 or WP_075012432.1 or WP_075012557.1 or WP_075013051.1 or WP_075013062.1 or WP_075013575.1 or WP_075014743.1 or WP_075014926.1 or WP_075015133.1 or WP_075015248.1 or WP_083427126.1 or WP_083427315.1 | -
Deoxyuridine kinase (ATP:Deoxyuridine) | ATP + Deoxyuridine → ADP + DUMP + H+ | cytosol | 2.7.1.21 | WP_075011928.1 | -
GTP diphosphohydrolase | GTP + 2 H2O → GMP + 2 H+ + 2 Phosphate | cytosol | 3.6.1.5 | WP_083427557.1 | -
GTP amine hydrolysis (spontaneous) | GTP + H+ + H2O → Ammonium + XTP | cytosol | - | none (spontaneous) | -
Nucleoside triphosphate pyrophosphorylase (xtp) | H2O + XTP → H+ + Diphosphate + Xanthosine 5'-phosphate | cytosol | 3.6.1.66 | WP_075012552.1 | -
Linear diguanylate phosphodiesterase | H2O + 5-Phosphoguanylyl(3->5)guanosine → 2 GMP + H+ | cytosol | - | - | -
Nucleoside-diphosphate kinase (ATP:GDP) | ATP + GDP ⇌ ADP + GTP | cytosol | 2.7.4.6 | WP_075015137.1 | -
Nucleoside-diphosphate kinase (ATP:UDP) | ATP + UDP ⇌ ADP + UTP | cytosol | 2.7.4.6 | WP_075015137.1 | -
Nucleoside triphosphate pyrophosphorylase (utp) | H2O + UTP → H+ + Diphosphate + UMP | cytosol | 3.6.1.8 | WP_075012237.1 | -
Nicotinate-nucleotide adenylyltransferase | ATP + H+ + Nicotinate D-ribonucleotide ⇌ Deamino-NAD+ + Diphosphate | cytosol | 2.7.7.18 | WP_075015296.1 or WP_083427416.1 | -
5'-nucleotidase (XMP) | H2O + Xanthosine 5'-phosphate → Phosphate + Xanthosine | periplasm | 3.1.3.5 | WP_075011784.1 | -
5'-nucleotidase (IMP) | H2O + IMP → Inosine + Phosphate | periplasm | 3.1.3.5 | WP_075011784.1 | -
5'-nucleotidase (UMP) | H2O + UMP → Phosphate + Uridine | periplasm | 3.1.3.5 | WP_075011784.1 | -
5'-nucleotidase (dCMP) | DCMP + H2O → Deoxycytidine + Phosphate | periplasm | 3.1.3.89 | WP_075011784.1 | -
5'-nucleotidase (CMP) | CMP + H2O → Cytidine + Phosphate | periplasm | 3.1.3.91 | WP_075011784.1 | -
5'-nucleotidase (dTMP) | DTMP + H2O → Phosphate + Thymidine | periplasm | 3.1.3.89 | WP_075011784.1 | -
5'-nucleotidase (dAMP) | DAMP + H2O → Deoxyadenosine + Phosphate | periplasm | 3.1.3.89 | WP_075011784.1 | -
5'-nucleotidase (AMP) | AMP + H2O → Adenosine + Phosphate | periplasm | 3.1.3.5 | WP_075011784.1 | -
5'-nucleotidase (dGMP) | DGMP + H2O → Deoxyguanosine + Phosphate | periplasm | 3.1.3.89 | WP_075011784.1 | -
5'-nucleotidase (GMP) | GMP + H2O → Guanosine + Phosphate | periplasm | 3.1.3.5 | WP_075011784.1 | -
Nucleoside-triphosphatase (GTP) | GTP + H2O → GDP + H+ + Phosphate | cytosol | 3.6.5.6 | WP_075014565.1 or WP_083427352.1 | -
Nucleoside triphosphate pyrophosphorylase (gtp) | GTP + H2O → GMP + H+ + Diphosphate | cytosol | 3.6.1.8 | WP_075012237.1 or WP_075014535.1 | -
Nucleoside triphosphate pyrophosphorylase (atp) | ATP + H2O → AMP + H+ + Diphosphate | cytosol | 3.6.1.8 | WP_075012237.1 | -
Ribonucleoside-diphosphate reductase (ADP) | ADP + Reduced thioredoxin → DADP + H2O + Oxidized thioredoxin | cytosol | 1.17.4.1 | WP_075013859.1 or WP_075014776.1 or WP_083427381.1 | -
Deoxyadenylate kinase | ATP + DAMP ⇌ ADP + DADP | cytosol | 2.7.4.3 | WP_075013320.1 or WP_075014200.1 | -
Nucleoside-diphosphate kinase (ATP:dADP) | ATP + DADP ⇌ ADP + DATP | cytosol | 2.7.4.6 | WP_075015137.1 | -
DATP amine hydrolysis (spontaneous) | DATP + H+ + H2O → DITP + Ammonium | cytosol | - | none (spontaneous) | -
Nucleoside triphosphate pyrophosphorylase (ditp) | DITP + H2O → DIMP + H+ + Diphosphate | cytosol | 3.6.1.66 | WP_075012552.1 | -
5'-nucleotidase (dIMP) | DIMP + H2O → Deoxyinosine + Phosphate | cytosol | - | - | -
Nucleoside triphosphate pyrophosphorylase (datp) | DATP + H2O → DAMP + H+ + Diphosphate | cytosol | 3.6.1.19 | WP_075012237.1 | -
Ribonucleoside-diphosphate reductase (GDP) | GDP + Reduced thioredoxin → DGDP + H2O + Oxidized thioredoxin | cytosol | 1.17.4.1 | WP_075013859.1 or WP_075014776.1 or WP_083427381.1 | -
Deoxyguanylate kinase (dGMP:ATP) | ATP + DGMP ⇌ ADP + DGDP | cytosol | 2.7.4.8 | WP_075013226.1 or WP_075015387.1 | -
Nucleoside-diphosphate kinase (ATP:dGDP) | ATP + DGDP ⇌ ADP + DGTP | cytosol | 2.7.4.6 | WP_075015137.1 | -
Nucleoside triphosphate pyrophosphorylase (dgtp) | DGTP + H2O → DGMP + H+ + Diphosphate | cytosol | 3.6.1.19 | WP_075012237.1 or WP_075014535.1 | -
Nucleoside triphosphate tripolyhydrolase | DGTP + H2O → Deoxyguanosine + Inorganic triphosphate | cytosol | 3.1.5.1 | WP_075011882.1 | -
Ribonucleoside-diphosphate reductase (UDP) | Reduced thioredoxin + UDP → DUDP + H2O + Oxidized thioredoxin | cytosol | 1.17.4.1 | WP_075013859.1 or WP_075014776.1 or WP_083427381.1 | -
Thymidine kinase (ATP:thymidine) | ATP + Thymidine → ADP + DTMP + H+ | cytosol | 2.7.1.21 | WP_075011928.1 | -
Xanthosine hydrolase | H2O + Xanthosine → D-Ribose + Xanthine | cytosol | 3.2.2.1 | WP_075015633.1 | -

Subsystem: Nucleotide Salvage Pathway